A KEGG organism pathway
Organism: Methanosphaera sp. BMS (Prokaryotes > Archaea > Methanobacteriota > Methanosphaera)
Projected from a reference pathway through KEGG orthologs, so not all of it need apply to this organism.
Only part of this genome's gene assignments is listed here.

Genes
* AW729_07490: 16S ribosomal RNA [K01977]
* rplP0 (AW729_09345): large subunit ribosomal protein L10 [K02864]
* rpl12p (AW729_09350): large subunit ribosomal protein L12 [K02869]
* AW729_02645: 50S ribosomal protein L18 [K02881]
* AW729_02715: 50S ribosomal protein L22 [K02890]
* rpl24p (AW729_02680): large subunit ribosomal protein L24 [K02895]
* rpl30p (AW729_02635): large subunit ribosomal protein L30 [K02907]
* AW729_04355: 50S ribosomal protein L31 [K02910]
* rpl37ae (AW729_09415): large subunit ribosomal protein L37Ae [K02921]
* rpl39e (AW729_04350): large subunit ribosomal protein L39e [K02924]
* rpl40e (AW729_09180): ubiquitin-large subunit ribosomal protein L40e [K02927]
* AW729_07670: 50S ribosomal protein L44 [K02929]
* rpl4lp (AW729_02735): large subunit ribosomal protein L4e [K02930]
* rpl7ae (AW729_04540): large subunit ribosomal protein L7Ae [K02936]
* rps19p (AW729_02720): small subunit ribosomal protein S19 [K02965]
* AW729_04335: 30S ribosomal protein S19 [K02966]
* AW729_04480: 30S ribosomal protein S24 [K02974]
* rps28e (AW729_04535): small subunit ribosomal protein S28e [K02979]
* AW729_02710: 30S ribosomal protein S3 [K02982]
* AW729_09150: 30S ribosomal protein S3Ae [K02984]
* AW729_02665: 30S ribosomal protein S8 [K02994]
* AW729_09235: 30S ribosomal protein S8e [K02995]

Name of this pathway: Ribosome - Methanosphaera sp. BMS
KEGG pathway metb03010
Class: Genetic Information Processing > Translation
